Genome-scale model of Yarrowia lipolytica W29 (yhong075-sketch/iyali26_gem): Nicotinate and nicotinamide metabolism
Organism: Yarrowia lipolytica
19 reactions and 16 genes.

1. NAD kinase, EC 2.7.1.23
   NAD + ATP + H+_p+1 -> NADP(+)_C21H28N7O17P3 + ADP  (mitochondria)
   Genes: COBRAProtein501 or YALI1_E32908g or YALI1_E21312g
   Rhea 18629, 18630; KEGG R00104; MetaNetX MNXR101882

2. NADH kinase, EC 2.7.1.86
   NADH + ATP -> NADPH + ADP  (cytoplasm)
   Genes: COBRAProtein501 or YALI1_E32908g
   Rhea 12260, 12261; KEGG R00105; MetaNetX MNXR106390

3. NADH kinase mitochondrial, EC 2.7.1.86
   NADH + ATP -> NADPH + ADP  (mitochondria)
   Genes: COBRAProtein501 or YALI1_E32908g or YALI1_E21312g

4. NAPRtase, EC 2.4.2.11, 6.3.4.21
   3 H+_p+1 + nicotinate + PRPP -> diphosphate + nicotinic acid D-ribonucleotide  (mitochondria)
   Genes: YALI1_B00214g
   MetaNetX MNXR188491

5. nicotinate-nucleotide diphosphorylase (carboxylating), EC 2.4.2.19
   3 H+_p+1 + PRPP + quinolinate -> CO2 + diphosphate + nicotinic acid D-ribonucleotide  (mitochondria)
   Genes: YALI1_E08382g
   Rhea 12733, 12734; KEGG R03348; MetaNetX MNXR188515

6. NAD kinase, EC 2.7.1.23
   NAD + ATP + H+_p+1 -> NADP(+)_C21H28N7O17P3 + ADP  (cytoplasm)
   Genes: COBRAProtein501 or YALI1_E32908g
   Rhea 18629, 18630; KEGG R00104; MetaNetX MNXR101882

7. NAD synthase, EC 6.3.5.1
   H2O + L-glutamine + ATP + deamido-NAD(+) -> L-glutamate + AMP + NAD + diphosphate  (cytoplasm)
   Genes: YALI1_A21156g
   Rhea 24384, 24385; KEGG R00257; MetaNetX MNXR190938

8. NAPRtase, EC 2.4.2.11, 6.3.4.21
   5 H+_p+1 + PRPP + nicotinate -> diphosphate + nicotinate D-ribonucleotide  (cytoplasm)
   Genes: YALI1_B00214g
   MetaNetX MNXR137773

9. nicotinate-nucleotide adenylyltransferase, EC 2.7.7.1, 2.7.7.18
   ATP + nicotinate D-ribonucleotide -> diphosphate + deamido-NAD(+)  (cytoplasm)
   Genes: COBRAProtein538 or YALI1_A20611g
   Rhea 22860, 22861; KEGG R03005; MetaNetX MNXR188513

10. nucleotidase (nicotinate D-ribonucleotide), EC 3.1.3.5
   H2O + nicotinate D-ribonucleotide -> phosphate + nicotinate D-ribonucleoside  (cytoplasm)
   Genes: COBRAProtein871 or YALI1_C27229g

11. purine-nucleoside phosphorylase (nicotinate), EC 2.4.2.1
   phosphate + nicotinate D-ribonucleoside <-> H+_p+1 + nicotinate + alpha-D-ribose 1-phosphate  (cytoplasm)
   Genes: YALI1_F37714g
   KEGG R02295; MetaNetX MNXR188521

12. nicotinate-nucleotide diphosphorylase (carboxylating), EC 2.4.2.19
   5 H+_p+1 + PRPP + quinolinate -> CO2 + diphosphate + nicotinate D-ribonucleotide  (cytoplasm)
   Genes: YALI1_E08382g
   Rhea 12733, 12734; KEGG R03348; MetaNetX MNXR188515

13. nucleotidase (NMN), EC 3.1.3.5
   H2O + NMN + H+_p+1 -> phosphate + nicotinamide ribose  (cytoplasm)
   Genes: COBRAProtein871 or YALI1_C27229g

14. purine-nucleoside phosphorylase, EC 2.4.2.1, 2.4.2.28
   phosphate + nicotinamide ribose -> H+_p+1 + nicotinamide + alpha-D-ribose 1-phosphate  (cytoplasm)
   Genes: YALI1_F05220g and YALI1_F37714g and COBRAProtein56
   KEGG R02294; MetaNetX MNXR188678

15. nicotinamidase, EC 3.5.1.19, 3.5.1.4
   H2O + nicotinamide -> ammonium + nicotinate  (cytoplasm)
   Genes: COBRAProtein536
   Rhea 14545, 14546; KEGG R01268; MetaNetX MNXR101977

16. nicotinamide N-methyltransferase, EC 2.1.1.1, 2.1.1.-
   S-adenosyl-L-methionine + nicotinamide -> S-adenosyl-L-homocysteine + 1-methylnicotinamide  (cytoplasm)
   Genes: COBRAProtein537
   KEGG R10404; MetaNetX MNXR113746

17. ribosylnicotinamide kinase, EC 2.7.1.22
   ATP + nicotinamide ribose -> H+_p+1 + ADP + NMN  (cytoplasm)
   Genes: YALI1_B19348g
   Rhea 14017, 14018; KEGG R02324; MetaNetX MNXR188814

18. nicotinamide-nucleotide adenylyltransferase, EC 2.7.7.18, 2.7.7.1
   ATP + NMN -> NAD + diphosphate  (cytoplasm)
   Genes: COBRAProtein538 or YALI1_A20611g
   Rhea 21360, 21361; KEGG R00137; MetaNetX MNXR95841

19. nicotinate riboside kinase, EC 2.7.1.22
   ATP + nicotinate D-ribonucleoside -> H+_p+1 + ADP + nicotinate D-ribonucleotide  (cytoplasm)
   Genes: YALI1_B19348g

Genes: COBRAProtein501, YALI1_E32908g, YALI1_E21312g, YALI1_A21156g, YALI1_B00214g, COBRAProtein536, COBRAProtein537, COBRAProtein538, YALI1_A20611g, YALI1_E08382g, YALI1_F05220g, YALI1_F37714g, COBRAProtein56, YALI1_B19348g, COBRAProtein871, YALI1_C27229g